NADH to cytochrome bd oxidase electron transfer I in Enterobacter hormaechei
Subsystem of Enterobacter-Hormaechei (paromita98/RECONSTRUCTION-OF-GENOME-SCALE-METABOLIC-MODEL), a genome-scale metabolic model of Enterobacter hormaechei. It holds 15 reactions and 20 genes.

reaction | equation | compartment | EC | gene rule | PMID
rxn05747_c0: quinone reductase | H+ + NADH + Menaquinone 7 -> NAD + mql7 | cytosol | 7.1.1.2, 1.6.5.3 | NZ_CP035385_1_1237245_1238807 or NZ_CP035385_1_1632737_1632144 or NZ_CP035385_1_673966_674493 | -
rxn06108_c0: NADH:ubiquinone oxidoreductase | H+ + NADH + Q -> NAD + QH2 | cytosol | 1.6.5.9 | (NZ_CP035385_1_3274897_3273443 and NZ_CP035385_1_3276433_3274907 and NZ_CP035385_1_3278435_3276633 and NZ_CP035385_1_3279285_3278734 and (NZ_CP035385_1_3279838_3279299 or NZ_CP035385_1_3288464_3288027) and NZ_CP035385_1_3280830_3279862 and NZ_CP035385_1_3283550_3280833 and NZ_CP035385_1_3284942_3283608 and NZ_CP035385_1_3285439_3284942 and NZ_CP035385_1_3288008_3287337 and NZ_CP035385_1_880134_880904 and NZ_CP035385_1_880927_881541) or NZ_CP035385_1_1237245_1238807 | -
rxn08288_c0: cytochrome oxidase bd (ubiquinol-8: 2 protons) (periplasm) | 2 H+ [cytosol] + 0.5 O2 [cytosol] + Ubiquinol-8 [cytosol] -> H2O [cytosol] + 2 H+ [extracellular space] + Ubiquinone-8 [cytosol] | several | 7.1.1.7, 1.10.3.14 | (NZ_CP035385_1_1336148_1337713 or NZ_CP035385_1_2490921_2492291 or NZ_CP035385_1_3804985_3806373) and NZ_CP035385_1_1337732_1338868 | -
rxn08972_c0: NADH dehydrogenase (ubiquinone-8 & 3 protons) (periplasm) | 5 H+ [cytosol] + NADH [cytosol] + Ubiquinone-8 [cytosol] <-> NAD [cytosol] + 4 H+ [extracellular space] + Ubiquinol-8 [cytosol] | several | 7.1.1.2, 1.6.5.3 | NZ_CP035385_1_1237245_1238807 | -
rxn08975_c0: dihydronicotinamide adenine dinucleotide-coenzyme Q reductase | H+ + NADH + Ubiquinone-8 -> NAD + Ubiquinol-8 | cytosol | 7.1.1.2, 1.6.5.3 | NZ_CP035385_1_1237245_1238807 | -
rxn09523_c0: Complex I dehydrogenase | H+ + NADH + Ubiquinone-6 -> NAD + Ubiquinol-6 | cytosol | 7.1.1.2, 1.6.5.3 | NZ_CP035385_1_1237245_1238807 | -
rxn12494_c0: ubiquinol oxidase | 4 H+ [cytosol] + O2 [cytosol] + 2 Ubiquinol-8 [cytosol] -> 2 H2O [cytosol] + 4 H+ [extracellular space] + 2 Ubiquinone-8 [cytosol] | several | 7.1.1.7, 1.10.3.14 | (NZ_CP035385_1_1336148_1337713 or NZ_CP035385_1_2490921_2492291 or NZ_CP035385_1_3804985_3806373) and NZ_CP035385_1_1337732_1338868 | -
rxn13727_c0: NADH dehydrogenase (menaquinone-7 & 4 protons) | 5 H+ [cytosol] + NADH [cytosol] + Menaquinone 7 [cytosol] -> NAD [cytosol] + 4 H+ [extracellular space] + mql7 [cytosol] | several | 7.1.1.2, 1.6.5.3 | NZ_CP035385_1_1237245_1238807 | -
rxn13729_c0: NADH dehydrogenase (methylmenaquinone-7 & 4 protons) | 5 H+ [cytosol] + NADH [cytosol] + methylmenaquinone 7 [cytosol] <-> NAD [cytosol] + 4 H+ [extracellular space] + methymenaquinol 7 [cytosol] | several | 7.1.1.2, 1.6.5.3 | NZ_CP035385_1_1237245_1238807 | -
rxn08971_c0: NADH dehydrogenase (menaquinone-8 & 0 protons) | H+ + NADH + Menaquinone 8 -> NAD + Menaquinol 8 | cytosol | 7.1.1.2, 1.6.5.3 | NZ_CP035385_1_1237245_1238807 | -
rxn08973_c0: NADH dehydrogenase (menaquinone-8 & 3 protons) (periplasm) | NAD [cytosol] + 3 H+ [extracellular space] + Menaquinol 8 [cytosol] -> 4 H+ [cytosol] + NADH [cytosol] + Menaquinone 8 [cytosol] | several | 7.1.1.2, 1.6.5.3 | NZ_CP035385_1_1237245_1238807 | -
rxn10123_c0: NADH dehydrogenase (menaquinone-8 & 2 protons) | 3 H+ [cytosol] + NADH [cytosol] + Menaquinone 8 [cytosol] -> NAD [cytosol] + 2 H+ [extracellular space] + Menaquinol 8 [cytosol] | several | 7.1.1.2, 1.6.5.3 | NZ_CP035385_1_1237245_1238807 | -
rxn08974_c0: NADH dehydrogenase (demethylmenaquinone-8 & 3 protons) (periplasm) | NAD [cytosol] + 3 H+ [extracellular space] + 2-Demethylmenaquinol 8 [cytosol] -> 4 H+ [cytosol] + NADH [cytosol] + 2-Demethylmenaquinone 8 [cytosol] | several | 7.1.1.2, 1.6.5.3 | NZ_CP035385_1_1237245_1238807 | -
rxn08976_c0: quinone reductase | H+ + NADH + 2-Demethylmenaquinone 8 -> NAD + 2-Demethylmenaquinol 8 | cytosol | 7.1.1.2, 1.6.5.3 | NZ_CP035385_1_1237245_1238807 or NZ_CP035385_1_1632737_1632144 or NZ_CP035385_1_673966_674493 | -
rxn10124_c0: NADH dehydrogenase (demethylmenaquinone-8 & 2.8 protons) | 3.8 H+ [cytosol] + NADH [cytosol] + 2-Demethylmenaquinone 8 [cytosol] -> NAD [cytosol] + 2.8 H+ [extracellular space] + 2-Demethylmenaquinol 8 [cytosol] | several | 7.1.1.2, 1.6.5.3 | NZ_CP035385_1_1237245_1238807 | -